# Cardiolipin Biosynthesis CL(20:0/20:4(5Z,8Z,11Z,14Z)/20:4(5Z,8Z,11Z,14Z)/20:4(5Z,8Z,11Z,14Z)) (SMP0086649, PW087668)

Organism: Caenorhabditis elegans
Category: Metabolite Pathway / Metabolic

## Description
Cardiolipin (CL) is an important component of the inner mitochondrial membrane where it constitutes about 20% of the total lipid composition. It is essential for the optimal function of numerous enzymes that are involved in mitochondrial energy metabolism (Wikipedia). Cardiolipin biosynthesis occurs mainly in the mitochondria, but there also exists an alternative synthesis route for CDP-diacylglycerol that takes place in the endoplasmic reticulum. This second route may supplement this pathway. All membrane-localized enzymes are coloured dark green in the image. First, dihydroxyacetone phosphate (or glycerone phosphate) from glycolysis is used by the cytosolic enzyme glycerol-3-phosphate dehydrogenase [NAD(+)] to synthesize sn-glycerol 3-phosphate. Second, the mitochondrial outer membrane enzyme glycerol-3-phosphate acyltransferase esterifies an acyl-group to the sn-1 position of sn-glycerol 3-phosphate to form 1-acyl-sn-glycerol 3-phosphate (lysophosphatidic acid or LPA). Third, the enzyme 1-acyl-sn-glycerol-3-phosphate acyltransferase converts LPA into phosphatidic acid (PA or 1,2-diacyl-sn-glycerol 3-phosphate) by esterifying an acyl-group to the sn-2 position of the glycerol backbone. PA is then transferred to the inner mitochondrial membrane to continue cardiolipin synthesis. Fourth, magnesium-dependent phosphatidate cytidylyltransferase catalyzes the conversion of PA into CDP-diacylglycerol. Fifth, CDP-diacylglycerol--glycerol-3-phosphate 3-phosphatidyltransferase synthesizes phosphatidylglycerophosphate (PGP). Sixth, phosphatidylglycerophosphatase and protein-tyrosine phosphatase dephosphorylates PGP to form phosphatidylglycerol (PG). Last, cardiolipin synthase catalyzes the synthesis of cardiolipin by transferring a phosphatidyl group from a second CDP-diacylglycerol to PG.

## Reactions
1. NADH + Dihydroxyacetone phosphate + Hydrogen Ion => NAD + Glycerol 3-phosphate; catalysed by Glycerol-3-phosphate dehydrogenase [NAD(+)], cytoplasmic (gpdh-2)
2. Eicosanoyl-CoA + Glycerol 3-phosphate => Coenzyme A + LPA(20:0/0:0); catalysed by Probable glycerol-3-phosphate acyltransferase, mitochondrial (acl-6)
3. LPA(20:0/0:0) + Arachidonyl-CoA => Coenzyme A + PA(20:0/20:4(5Z,8Z,11Z,14Z)); catalysed by Putative 1-acyl-sn-glycerol-3-phosphate acyltransferase acl-1 (acl-1)
4. Transport: PA(20:0/20:4(5Z,8Z,11Z,14Z)) [Mitochondrial Outer Membrane] => PA(20:0/20:4(5Z,8Z,11Z,14Z)) [Mitochondrial Inner Membrane]
5. PA(20:0/20:4(5Z,8Z,11Z,14Z)) + Cytidine triphosphate => Pyrophosphate + CDP-DG(20:0/20:4(5Z,8Z,11Z,14Z)); catalysed by Phosphatidate cytidylyltransferase (cdgs-1); EC 2.7.7.41
6. CDP-DG(20:0/20:4(5Z,8Z,11Z,14Z)) + Glycerol 3-phosphate => Cytidine monophosphate + PGP(20:0/20:4(5Z,8Z,11Z,14Z)); catalysed by CDP-diacylglycerol--glycerol-3-phosphate 3-phosphatidyltransferase (pgs-1); EC 2.7.8.5
7. Water + PGP(20:0/20:4(5Z,8Z,11Z,14Z)) => PG(20:0/20:4(5Z,8Z,11Z,14Z)) + Phosphate; catalysed by Uncharacterized protein (F13D11.3)
8. PG(20:0/20:4(5Z,8Z,11Z,14Z)) + CDP-DG(20:4(5Z,8Z,11Z,14Z)/20:4(5Z,8Z,11Z,14Z)) => Cytidine monophosphate + CL(20:0/20:4(5Z,8Z,11Z,14Z)/20:4(5Z,8Z,11Z,14Z)/20:4(5Z,8Z,11Z,14Z)); catalysed by Probable cardiolipin synthase (CMP-forming) (crls-1)

## Linked pathways
Glycolysis via Dihydroxyacetone phosphate

## Proteins
Probable glycerol-3-phosphate dehydrogenase 2 (gpdh-2, P34517); Probable cardiolipin synthase (CMP-forming) (crls-1, O01916); Uncharacterized protein (F13D11.3, Q19388); CDP-diacylglycerol--glycerol-3-phosphate 3-phosphatidyltransferase (pgs-1, Q9BL79); Phosphatidate cytidylyltransferase (cdgs-1, P53439); Putative 1-acyl-sn-glycerol-3-phosphate acyltransferase acl-1 (acl-1, Q93841); Probable glycerol-3-phosphate acyltransferase, mitochondrial (acl-6, Q22949)

## Metabolites
Arachidonyl-CoA; CDP-DG(20:0/20:4(5Z,8Z,11Z,14Z)); CDP-DG(20:4(5Z,8Z,11Z,14Z)/20:4(5Z,8Z,11Z,14Z)); CL(20:0/20:4(5Z,8Z,11Z,14Z)/20:4(5Z,8Z,11Z,14Z)/20:4(5Z,8Z,11Z,14Z)); Coenzyme A; Cytidine monophosphate; Cytidine triphosphate; Dihydroxyacetone phosphate; Eicosanoyl-CoA; Glycerol 3-phosphate; Hydrogen Ion; LPA(20:0/0:0); NAD; NADH; PA(20:0/20:4(5Z,8Z,11Z,14Z)); PG(20:0/20:4(5Z,8Z,11Z,14Z)); PGP(20:0/20:4(5Z,8Z,11Z,14Z)); Phosphate; Pyrophosphate; Water

## References
PMID 22409430, PMID 28978773, PMID 26121959, PMID 7906398, PMID 9851916, PMID 24449268